One subsystem of glycanaerobicNO3 (SBRG/MetPath), a genome-scale metabolic model of Escherichia coli str. K-12 substr. MG1655: 71 reactions and 56 genes.

1. Enterobacterial common antigen transferase (flippase, cytoplasm to periplasm)
   Undecaprenyl-diphospho N-acetylglucosamine-N-acetylmannosaminuronate-N-acetamido-4,6-dideoxy-D-galactose [cytosol] → Undecaprenyl-diphospho N-acetylglucosamine-N-acetylmannosaminuronate-N-acetamido-4,6-dideoxy-D-galactose [periplasm]
   Genes: wzxE

2. Enterobacterial common antigen polymerase (periplasm)
   2 Undecaprenyl-diphospho N-acetylglucosamine-N-acetylmannosaminuronate-N-acetamido-4,6-dideoxy-D-galactose → (enterobacterial common antigen)x2 undecaprenyl-diphosphate + H+ + Undecaprenyl diphosphate  (periplasm)
   Genes: wzyE and wzzE

3. Enterobacterial common antigen polymerase (periplasm)
   (enterobacterial common antigen)x2 undecaprenyl-diphosphate + Undecaprenyl-diphospho N-acetylglucosamine-N-acetylmannosaminuronate-N-acetamido-4,6-dideoxy-D-galactose → (enterobacterial common antigen)x3 undecaprenyl-diphosphate + H+ + Undecaprenyl diphosphate  (periplasm)
   Genes: wzyE and wzzE

4. Enterobacterial common antigen polymerase (periplasm)
   (enterobacterial common antigen)x3 undecaprenyl-diphosphate + Undecaprenyl-diphospho N-acetylglucosamine-N-acetylmannosaminuronate-N-acetamido-4,6-dideoxy-D-galactose → (enterobacterial common antigen)x4 undecaprenyl-diphosphate + H+ + Undecaprenyl diphosphate  (periplasm)
   Genes: wzyE and wzzE

5. Enterobacterial common antigen (x4) O-antigen ligase (periplasm)
   Core oligosaccharide lipid A + (enterobacterial common antigen)x4 undecaprenyl-diphosphate → (enterobacterial common antigen)x4 core oligosaccharide lipid A + H+ + Undecaprenyl diphosphate  (periplasm)
   Genes: waaL

6. Enterobacterial common antigen (x4) core oligosaccharide lipid A transport via ABC system (periplasm to extracellular)
   ATP [cytosol] + H2O [cytosol] + (enterobacterial common antigen)x4 core oligosaccharide lipid A [periplasm] → ADP [cytosol] + H+ [cytosol] + Phosphate [cytosol] + (enterobacterial common antigen)x4 core oligosaccharide lipid A [extracellular space]
   Genes: lptA and lptB and lptC and lptF and lptG

7. Lipid A core kinase (periplasm)
   Core oligosaccharide lipid A + Undecaprenyl diphosphate → Core oligosaccharide lipid A diphosphate + Undecaprenyl phosphate  (periplasm)
   Genes: lpxT

8. Core oligosaccharide lipid A diphosphate transport via ABC system (periplasm to extracellular)
   ATP [cytosol] + H2O [cytosol] + Core oligosaccharide lipid A diphosphate [periplasm] → ADP [cytosol] + H+ [cytosol] + Phosphate [cytosol] + Core oligosaccharide lipid A diphosphate [extracellular space]
   Genes: lptA and lptB and lptC and lptF and lptG

9. Undecaprenyl phosphate transport (cytoplasm to periplasm)
   Undecaprenyl phosphate [periplasm] → Undecaprenyl phosphate [cytosol]

10. Undecaprenyl phosphate-L-Ara4FN transferase
   Undecaprenyl phosphate + Uridine 5''-diphospho-{beta}-4-deoxy-4-formamido-L-arabinose → Undecaprenyl phosphate-4-amino-4-formyl-L-arabinose + UDP  (cytosol)
   Genes: arnC

11. Undecaprenyl phosphate-L-Ara4FN formylase
   H2O + Undecaprenyl phosphate-4-amino-4-formyl-L-arabinose → Formate + Undecaprenyl phosphate-4-amino-4-deoxy-L-arabinose  (cytosol)
   Genes: arnD

12. Transport (cytoplasm to periplasm)
   Undecaprenyl phosphate-4-amino-4-deoxy-L-arabinose [cytosol] → Undecaprenyl phosphate-4-amino-4-deoxy-L-arabinose [periplasm]
   Genes: arnE and arnF

13. 4-amino-4-deoxy-L-arabinotransferase (LPS lipid A modification, periplasmic face of membrane))
   Core oligosaccharide lipid A + Undecaprenyl phosphate-4-amino-4-deoxy-L-arabinose → 4-Amino-4-deoxy-L-arabinose modified core oligosaccharide lipid A + Undecaprenyl phosphate  (periplasm)
   Genes: arnT

14. Arabinose modified core oligosaccharide lipid A transport via ABC system (periplasm to extracellular)
   ATP [cytosol] + H2O [cytosol] + 4-Amino-4-deoxy-L-arabinose modified core oligosaccharide lipid A [periplasm] → ADP [cytosol] + H+ [cytosol] + Phosphate [cytosol] + 4-Amino-4-deoxy-L-arabinose modified core oligosaccharide lipid A [extracellular space]
   Genes: lptA and lptB and lptC and lptF and lptG

15. KDO(2)-lipid IV A transport via ABC system (periplasm to extracellular)
   ATP [cytosol] + H2O [cytosol] + KDO(2)-lipid IV(A) [periplasm] → ADP [cytosol] + H+ [cytosol] + Phosphate [cytosol] + KDO(2)-lipid IV(A) [extracellular space]
   Genes: lptA and lptB and lptC and lptF and lptG

16. 3-deoxy -D-manno-octulosonic -acid 8-phosphate synthase, EC 2.5.1.55
   D-Arabinose 5-phosphate + H2O + Phosphoenolpyruvate → 3-Deoxy-D-manno-octulosonate 8-phosphate + Phosphate  (cytosol)
   Genes: kdsA

17. 3-deoxy-manno-octulosonate-8-phosphatase, EC 3.1.3.45
   H2O + 3-Deoxy-D-manno-octulosonate 8-phosphate → 3-Deoxy-D-manno-2-octulosonate + Phosphate  (cytosol)
   Genes: kdsC

18. 3-deoxy-manno-octulosonate cytidylyltransferase, EC 2.7.7.38
   CTP + 3-Deoxy-D-manno-2-octulosonate → CMP-3-deoxy-D-manno-octulosonate + Diphosphate  (cytosol)
   Genes: kdsB

19. 3-deoxy-D-manno-octulosonic acid transferase, EC 2.4.99.12
   CMP-3-deoxy-D-manno-octulosonate + 2,3,2'3'-Tetrakis(beta-hydroxymyristoyl)-D-glucosaminyl-1,6-beta-D-glucosamine 1,4'-bisphosphate → CMP + H+ + KDO-lipid IV(A)  (cytosol)
   Genes: waaA

20. 3-deoxy-D-manno-octulosonic acid transferase, EC 2.4.99.13
   CMP-3-deoxy-D-manno-octulosonate + KDO-lipid IV(A) → CMP + H+ + KDO(2)-lipid IV(A)  (cytosol)
   Genes: waaA

21. Endotoxin Synthesis (lauroyl transferase), EC 2.3.1.241
   Dodecanoyl-ACP (n-C12:0ACP) + KDO(2)-lipid IV(A) → Acyl carrier protein + KDO(2)-lipid IV(A) with laurate  (cytosol)
   Genes: lpxL

22. UDP-N-acetylglucosamine acyltransferase, EC 2.3.1.129
   (R)-3-Hydroxytetradecanoyl-[acyl-carrier protein] + UDP-N-acetyl-D-glucosamine ⇌ Acyl carrier protein + UDP-3-O-(3-hydroxytetradecanoyl)-N-acetylglucosamine  (cytosol)
   Genes: acpP and lpxA

23. UDP-3-O-acetylglucosamine deacetylase, EC 3.5.1.108
   H2O + UDP-3-O-(3-hydroxytetradecanoyl)-N-acetylglucosamine → Acetate + UDP-3-O-(3-hydroxytetradecanoyl)-D-glucosamine  (cytosol)
   Genes: lpxC

24. UDP-3-O-(3-hydroxymyristoyl)glucosamine acyltransferase, EC 2.3.1.191
   (R)-3-Hydroxytetradecanoyl-[acyl-carrier protein] + UDP-3-O-(3-hydroxytetradecanoyl)-D-glucosamine → Acyl carrier protein + H+ + UDP-2,3-bis(3-hydroxytetradecanoyl)glucosamine  (cytosol)
   Genes: lpxD

25. Lipid A disaccaride synthase, EC 2.4.1.182
   2,3-Bis(3-hydroxytetradecanoyl)-beta-D-glucosaminyl 1-phosphate + UDP-2,3-bis(3-hydroxytetradecanoyl)glucosamine → H+ + Lipid A Disaccharide + UDP  (cytosol)
   Genes: lpxB

26. Tetraacyldisaccharide 4'kinase, EC 2.7.1.130
   ATP + Lipid A Disaccharide → ADP + H+ + 2,3,2'3'-Tetrakis(beta-hydroxymyristoyl)-D-glucosaminyl-1,6-beta-D-glucosamine 1,4'-bisphosphate  (cytosol)
   Genes: lpxK

27. UDP-sugar hydrolase, EC 3.6.1.54
   H2O + UDP-2,3-bis(3-hydroxytetradecanoyl)glucosamine → 2 H+ + 2,3-Bis(3-hydroxytetradecanoyl)-beta-D-glucosaminyl 1-phosphate + UMP  (cytosol)
   Genes: lpxH

28. Endotoxin Synthesis (myristoyl transferase), EC 2.3.1.243
   KDO(2)-lipid IV(A) with laurate + Myristoyl-ACP (n-C14:0ACP) → Acyl carrier protein + KDO(2)-lipid (A)  (cytosol)
   Genes: lpxM

29. Heptosyltransferase I (LPS core synthesis), EC 2.4
   ADP-L-glycero-D-manno-heptose + KDO(2)-lipid (A) → ADP + H+ + Heptosyl-kdo2-lipidA  (cytosol)
   Genes: waaC

30. Heptosyltransferase II (LPS core synthesis), EC 2
   ADP-L-glycero-D-manno-heptose + Heptosyl-kdo2-lipidA → ADP + H+ + Heptosyl-heptosyl-kdo2-lipidA  (cytosol)
   Genes: waaF

31. LPS heptose kinase I (LPS core synthesis)
   ATP + Heptosyl-heptosyl-kdo2-lipidA → ADP + H+ + Phospho-heptosyl-heptosyl-kdo2-lipidA  (cytosol)
   Genes: waaP

32. Heptosyltransferase III (LPS core synthesis)
   ADP-L-glycero-D-manno-heptose + Phospho-heptosyl-heptosyl-kdo2-lipidA → ADP + H+ + Heptosyl-phospho-heptosyl-heptosyl-kdo2-lipidA  (cytosol)
   Genes: waaQ

33. LPS heptose kinase II (LPS core synthesis)
   ATP + Heptosyl-phospho-heptosyl-heptosyl-kdo2-lipidA → ADP + H+ + Phospho-heptosyl-phospho-heptosyl-heptosyl-kdo2-lipidA  (cytosol)
   Genes: waaY

34. 3-deoxy-D-manno-octulosonic acid transferase III (LPS core biosynthesis)
   CMP-3-deoxy-D-manno-octulosonate + Phospho-heptosyl-phospho-heptosyl-heptosyl-kdo2-lipidA → CMP + H+ + Kdo-phospho-heptosyl-phospho-heptosyl-heptosyl-kdo2-lipidA  (cytosol)
   Genes: waaZ

35. Rhamnosyltransferase I (LPS core biosynthesis)
   DTDP-L-rhamnose + Kdo-phospho-heptosyl-phospho-heptosyl-heptosyl-kdo2-lipidA → DTDP + H+ + Inner core oligosaccharide lipid A (E coli)  (cytosol)
   Genes: waaS

36. Glucosyltransferase I (LPS core synthesis)
   Inner core oligosaccharide lipid A (E coli) + UDPglucose → Glucosyl-inner core oligosaccharide lipid A + H+ + UDP  (cytosol)
   Genes: waaG

37. Galactosyltransferase I (LPS core synthesis)
   Glucosyl-inner core oligosaccharide lipid A + UDPglucose → Galactosyl-glucosyl-inner core oligosaccharide lipid A + H+ + UDP  (cytosol)
   Genes: waaB

38. Glucosyltransferase II (LPS core synthesis)
   Galactosyl-glucosyl-inner core oligosaccharide lipid A + UDPglucose → Glucosyl-galactosyl-glucosyl-inner core oligosaccharide lipid A + H+ + UDP  (cytosol)
   Genes: waaO

39. Glucosyltransferase III (LPS core synthesis)
   Glucosyl-galactosyl-glucosyl-inner core oligosaccharide lipid A + UDPglucose → Glucosyl-glucosyl-galactosyl-glucosyl-inner core oligosaccharide lipid A + H+ + UDP  (cytosol)
   Genes: waaJ

40. Heptosyltransferase IV (LPS core synthesis), EC 2.4.1.56
   ADP-L-glycero-D-manno-heptose + Glucosyl-glucosyl-galactosyl-glucosyl-inner core oligosaccharide lipid A → ADP + Core oligosaccharide lipid A + H+  (cytosol)
   Genes: waaU

41. Core oligosaccharide lipid A transport via ABC system (periplasm)
   ATP [cytosol] + Core oligosaccharide lipid A [cytosol] + H2O [cytosol] → ADP [cytosol] + H+ [cytosol] + Phosphate [cytosol] + Core oligosaccharide lipid A [periplasm]
   Genes: msbA

42. Core oligosaccharide lipid A transport via ABC system (periplasm to extracellular)
   ATP [cytosol] + H2O [cytosol] + Core oligosaccharide lipid A [periplasm] → ADP [cytosol] + H+ [cytosol] + Phosphate [cytosol] + Core oligosaccharide lipid A [extracellular space]
   Genes: lptA and lptB and lptC and lptF and lptG

43. Core oligosaccharide lipid A:hexadecanoate transferase (n-C16:0) (extracellular membrane)
   Core oligosaccharide lipid A + H+ + Hexadecanoate (n-C16:0) → H2O + Hepta-acylated core oligosaccharide lipid A (E. coli)  (extracellular space)
   Genes: pagP

44. O16 anitgen (x4) ligase (periplasm)
   Core oligosaccharide lipid A + (O16 antigen)x4 undecaprenyl diphosphate → H+ + (O16 antigen)x4 core oligosaccharide lipid A + Undecaprenyl diphosphate  (periplasm)
   Genes: waaL

45. O16 antigen (x4) core oligosaccharide lipid A transport via ABC system (periplasm to extracellular)
   ATP [cytosol] + H2O [cytosol] + (O16 antigen)x4 core oligosaccharide lipid A [periplasm] → ADP [cytosol] + H+ [cytosol] + Phosphate [cytosol] + (O16 antigen)x4 core oligosaccharide lipid A [extracellular space]
   Genes: lptA and lptB and lptC and lptF and lptG

46. Lipid A transport via ABC system (periplasm)
   ATP [cytosol] + H2O [cytosol] + KDO(2)-lipid (A) [cytosol] → ADP [cytosol] + H+ [cytosol] + Phosphate [cytosol] + KDO(2)-lipid (A) [periplasm]
   Genes: msbA

47. Lipid A transport via ABC system (periplasm to extracellular)
   ATP [cytosol] + H2O [cytosol] + KDO(2)-lipid (A) [periplasm] → ADP [cytosol] + H+ [cytosol] + Phosphate [cytosol] + KDO(2)-lipid (A) [extracellular space]
   Genes: lptA and lptB and lptC and lptF and lptG

48. Lipid A:hexadecanoate transferase (n-C16:0) (extracellular membrane)
   H+ + Hexadecanoate (n-C16:0) + KDO(2)-lipid (A) → H2O + Hepta-acylated KDO(2)-lipid (A)  (extracellular space)
   Genes: pagP

49. Phosphoethanolamine transferase (c-C16:1)
   KDO(2)-lipid (A) + Phosphatidylethanolamine (dihexadec-9enoyl, n-C16:1) → 1,2-Diacyl-sn-glycerol (dihexadec-9-enoyl, n-C16:1) + Phosphoethanolamine KDO(2)-lipid (A)  (periplasm)
   Genes: eptB

50. Phosphoethanolamine lipid A transport via ABC system (periplasm to extracellular)
   ATP [cytosol] + H2O [cytosol] + Phosphoethanolamine KDO(2)-lipid (A) [periplasm] → ADP [cytosol] + H+ [cytosol] + Phosphate [cytosol] + Phosphoethanolamine KDO(2)-lipid (A) [extracellular space]
   Genes: lptA and lptB and lptC and lptF and lptG

51. Phosphoethanolamine transferase (c-C16:1)
   KDO(2)-lipid (A) + Phosphatidylethanolamine (dioctadec-11-enoyl, n-C18:1) → 1,2-Diacyl-sn-glycerol (dioctadec-11-enoyl, n-C18:1) + Phosphoethanolamine KDO(2)-lipid (A)  (periplasm)
   Genes: eptB

52. Endotoxin Synthesis (palmitoleoyl ACP)
   Cis-hexadec-9-enoyl-[acyl-carrier protein] (n-C16:1) + KDO(2)-lipid IV(A) → Acyl carrier protein + KDO(2)-lipid IV(A) with palmitoleoyl  (cytosol)
   Genes: lpxP

53. Endotoxin Synthesis (myristoyl transferase)
   KDO(2)-lipid IV(A) with palmitoleoyl + Myristoyl-ACP (n-C14:0ACP) → Acyl carrier protein + Cold adapted KDO(2)-lipid (A)  (cytosol)
   Genes: lpxM

54. Lipid (cold) A transport via ABC system (periplasm)
   ATP [cytosol] + H2O [cytosol] + Cold adapted KDO(2)-lipid (A) [cytosol] → ADP [cytosol] + H+ [cytosol] + Phosphate [cytosol] + Cold adapted KDO(2)-lipid (A) [periplasm]
   Genes: msbA

55. Cold lipid A transport via ABC system (periplasm to extracellular)
   ATP [cytosol] + H2O [cytosol] + Cold adapted KDO(2)-lipid (A) [periplasm] → ADP [cytosol] + H+ [cytosol] + Phosphate [cytosol] + Cold adapted KDO(2)-lipid (A) [extracellular space]
   Genes: lptA and lptB and lptC and lptF and lptG

56. Rhamanosyl-N-acetylglucosamyl-undecaprenyl diphosphate O-acetyltransferase (LPS O16 antigen biosynthesis)
   Acetyl-CoA + Rhamanosyl-N-acetylglucosamyl-undecaprenyl diphosphate → O-acetyl-rhamanosyl-N-acetylglucosamyl-undecaprenyl diphosphate + CoA  (cytosol)
   Genes: wbbJ

57. Glucosyltransferase I (LPS O16 antigen biosynthesis)
   O-acetyl-rhamanosyl-N-acetylglucosamyl-undecaprenyl diphosphate + UDPglucose → Glucosyl-O-acetyl-rhamanosyl-N-acetylglucosamyl-undecaprenyl diphosphate + H+ + UDP  (cytosol)
   Genes: wbbK

58. Galactofuranosyltransferase (LPS O16 antigen biosynthesis)
   Glucosyl-O-acetyl-rhamanosyl-N-acetylglucosamyl-undecaprenyl diphosphate + UDP-D-galacto-1,4-furanose → Galactofuranosyl-glucosyl-O-acetyl-rhamanosyl-N-acetylglucosamyl-undecaprenyl diphosphate + H+ + UDP  (cytosol)
   Genes: wbbI

59. Glucosyltransferase II (LPS O16 antigen biosynthesis)
   Galactofuranosyl-glucosyl-O-acetyl-rhamanosyl-N-acetylglucosamyl-undecaprenyl diphosphate + UDPglucose → H+ + O16 antigen undecaprenyl diphosphate + UDP  (cytosol)

60. O16 antigen (flippase, cytoplasm to periplasm)
   O16 antigen undecaprenyl diphosphate [cytosol] → O16 antigen undecaprenyl diphosphate [periplasm]
   Genes: rfbX

61. O16 antigen polymerase (periplasm)
   2 O16 antigen undecaprenyl diphosphate → H+ + (O16 antigen)x2 undecaprenyl diphosphate + Undecaprenyl diphosphate  (periplasm)
   Genes: wbbH and wzzB

62. O16 antigen polymerase (periplasm)
   (O16 antigen)x2 undecaprenyl diphosphate + O16 antigen undecaprenyl diphosphate → H+ + (O16 antigen)x3 undecaprenyl diphosphate + Undecaprenyl diphosphate  (periplasm)
   Genes: wbbH and wzzB

63. O16 antigen polymerase (periplasm)
   (O16 antigen)x3 undecaprenyl diphosphate + O16 antigen undecaprenyl diphosphate → H+ + (O16 antigen)x4 undecaprenyl diphosphate + Undecaprenyl diphosphate  (periplasm)
   Genes: wbbH and wzzB

64. Sedoheptulose 7-phosphate isomerase, EC 5.3.1.28
   Sedoheptulose 7-phosphate → D-Glycero-D-manno-heptose 7-phosphate  (cytosol)
   Genes: gmhA

65. D-glycero-D-manno-heptose 7-phosphate kinase
   ATP + D-Glycero-D-manno-heptose 7-phosphate → ADP + D-Glycero-D-manno-heptose 1,7-bisphosphate + H+  (cytosol)
   Genes: hldE

66. D-glycero-D-manno-heptose 1,7-bisphosphate phosphatase
   D-Glycero-D-manno-heptose 1,7-bisphosphate + H2O → D-Glycero-D-manno-heptose 1-phosphate + Phosphate  (cytosol)
   Genes: gmhB

67. D-glycero-D-manno-hepose 1-phosphate adenyltransferase, EC 2.7.7.70
   ATP + D-Glycero-D-manno-heptose 1-phosphate + H+ → ADP-D-glycero-D-manno-heptose + Diphosphate  (cytosol)
   Genes: hldE

68. ADP-D-glycero-D-manno-heptose epimerase, EC 5.1.3.20
   ADP-D-glycero-D-manno-heptose → ADP-L-glycero-D-manno-heptose  (cytosol)
   Genes: rfaD

69. UDP-glucuronate C-4'' decarboxylase, EC 1.1.1.305
   NAD+ + UDP-D-glucuronate → CO2 + NADH + UDP-4-keto-pyranose  (cytosol)
   Genes: arnA

70. UDP-4''-ketopentose:UDP-4-amino-4-deoxy-L-arabinose aminotransferase, EC 2.6.1.87
   L-Glutamate + UDP-4-keto-pyranose ⇌ 2-Oxoglutarate + Uridine 5''-diphospho-{beta}-4-deoxy-4-amino-L-arabinose  (cytosol)
   Genes: arnB

71. UDP-L-Ara4N formyltransferase, EC 2.1.2.13
   10-Formyltetrahydrofolate + Uridine 5''-diphospho-{beta}-4-deoxy-4-amino-L-arabinose → H+ + 5,6,7,8-Tetrahydrofolate + Uridine 5''-diphospho-{beta}-4-deoxy-4-formamido-L-arabinose  (cytosol)
   Genes: arnA

Genes: lptA, lptB, lptC, lptF, lptG, rfaD, lpxT, msbA, waaL, wzyE, wzzE, wzxE, lpxL, lpxM, lpxP, waaB, waaG, waaO, waaJ, hldE, gmhB, waaP, waaY, waaC, waaF, waaQ, waaU, kdsB, kdsC, kdsA, arnT, pagP, lpxB, waaA, waaZ, wbbH, wzzB, wbbJ, rfbX, wbbI, wbbK, eptB, waaS, gmhA, lpxK, lpxD, acpP, lpxA, arnA, arnB, lpxC, arnE, arnF, arnD, arnC, lpxH

Subsystem: Lipopolysaccharide Biosynthesis / Recycling